One subsystem of SRR9222511.asm1 (Gibbons-Lab/2021_microbiome_course_data), a genome-scale metabolic model of an organism or community that the file does not name: 15 reactions and 21 genes.
The model file names no subsystems; reactions are grouped by the subsystem or pathway that their identifiers have in BiGG, VMH, KEGG or MetaCyc, so a group may be only a fragment of its pathway.

- D-Glucose 6-phosphate + NADP+ <=> 6-phospho-D-glucono-1,5-lactone + H+ + NADPH in the cytosol. Glucose 6-phosphate dehydrogenase (EC 1.1.1.363, 1.1.1.49), encoded by k141_2670_71.
- 6-phospho-D-glucono-1,5-lactone + H2O => 6-Phospho-D-gluconate + H+ in the cytosol. 6-phosphogluconolactonase (EC 3.1.1.31), encoded by k141_173_31 or k141_2092_111 or k141_2670_71 or k141_2670_72.
- 6-Phospho-D-gluconate => 2-Dehydro-3-deoxy-D-gluconate 6-phosphate + H2O in the cytosol. 6-phosphogluconate dehydratase (EC 4.2.1.12), encoded by k141_2549_86.
- 2-Dehydro-3-deoxy-D-gluconate 6-phosphate => Glyceraldehyde 3-phosphate + Pyruvate in the cytosol. 2-dehydro-3-deoxy-phosphogluconate aldolase (EC 4.1.2.14, 4.1.2.55), encoded by k141_218_46.
- Glyceraldehyde 3-phosphate + Sedoheptulose 7-phosphate <=> D-Erythrose 4-phosphate + D-Fructose 6-phosphate in the cytosol. Transaldolase (EC 2.2.1.2), encoded by k141_1033_2 or k141_388_5.
- Sedoheptulose 1,7-bisphosphate <=> Dihydroxyacetone phosphate + D-Erythrose 4-phosphate in the cytosol. Sedoheptulose 1,7-bisphosphate D-glyceraldehyde-3-phosphate-lyase (EC 4.1.2.13), encoded by k141_1377_107.
- D-Erythrose 4-phosphate + D-Xylulose 5-phosphate <=> D-Fructose 6-phosphate + Glyceraldehyde 3-phosphate in the cytosol. Transketolase (EC 2.2.1.1), encoded by k141_1648_2 or k141_2670_53.
- Alpha-D-Ribose 5-phosphate + D-Xylulose 5-phosphate <=> Glyceraldehyde 3-phosphate + Sedoheptulose 7-phosphate in the cytosol. Transketolase (EC 2.2.1.1), encoded by k141_1648_2 or k141_2670_53.
- ATP + Sedoheptulose 7-phosphate => ADP + H+ + Sedoheptulose 1,7-bisphosphate in the cytosol. Phosphofructokinase (s7p) (EC 2.7.1.11), encoded by k141_1892_2 or k141_2022_53 or k141_610_102.
- H2O + Sedoheptulose 1,7-bisphosphate => Phosphate + Sedoheptulose 7-phosphate in the cytosol. Sedoheptulose-bisphosphatase (EC 3.1.3.11, 3.1.3.37), encoded by k141_2609_107.
- 6-Phospho-D-gluconate + NADP+ => CO2 + NADPH + D-Ribulose 5-phosphate in the cytosol. Phosphogluconate dehydrogenase (EC 1.1.1.351, 1.1.1.44), encoded by k141_2670_70.
- D-Ribulose 5-phosphate <=> D-Xylulose 5-phosphate in the cytosol. Ribulose 5-phosphate 3-epimerase (EC 5.1.3.1), encoded by k141_2003_3 or k141_2024_2.
- Alpha-D-Ribose 5-phosphate <=> D-Ribulose 5-phosphate in the cytosol. Ribose-5-phosphate isomerase (EC 5.3.1.6), encoded by k141_2218_2 or k141_2670_52.
- D-Glucose 6-phosphate <=> Beta D glucose 6 phosphate in the cytosol. Glucose 6 phosphate isomerase (EC 5.1.3.15, 5.3.1.9), encoded by k141_2609_48.
- Beta D glucose 6 phosphate + NADP+ => 6-phospho-D-glucono-1,5-lactone + H+ + NADPH in the cytosol. Beta-D-Glucose-6-phosphate NADP+ 1-oxoreductase (EC 1.1.1.363, 1.1.1.49), encoded by k141_2670_71.

Subsystem: Pentose phosphate pathway